Sesquiterpenoid and triterpenoid biosynthesis - Burkholderia mallei SAVP1
KEGG pathway bmv00909
Organism: Burkholderia mallei SAVP1 (Prokaryotes > Bacteria > Betaproteobacteria > Burkholderia)
Derived from the reference map by orthology, which does not show that the pathway is active here.
Class: Metabolism > Metabolism of terpenoids and polyketides

Sesquiterpenoids (C15 terpenoids) are a group of terpenoids consisting of three isoprene units. They are derive from farnesyl diphosphate (FPP) and can be cyclized to produce various skeletal structures. Sesquiterpenoid biosynthesis begins with the loss of diphosphate from FPP under the action of sesquiterpene synthesis enzymes, generating an allylic cation that is highly susceptible to intramolecular attacks. Cyclization of the farnesyl cation may take place onto either of the remaining double bonds with the result that 6-, 10-, or 11-membered rings may be formed. Many sesquiterpenoids have been isolated from plants, fungi, marine organisms, and Streptomyces species. This map shows a few examples of acyclic and cyclic sesquiterpenoids.

Reactions:
trans,trans-Farnesyl diphosphate => Presqualene diphosphate. 2 trans,trans-Farnesyl diphosphate <=> Diphosphate + Presqualene diphosphate (R00702, EC 2.5.1.21). Catalysed by farnesyl-diphosphate farnesyltransferase: BMASAVP1_0843.
Presqualene diphosphate => Squalene. Presqualene diphosphate + NADPH + H+ <=> Diphosphate + Squalene + NADP+ (R02872, EC 2.5.1.21). Catalysed by farnesyl-diphosphate farnesyltransferase: BMASAVP1_0843.
Squalene <=> Diploptene (R07322, EC 5.4.99.17). Catalysed by squalene-hopene/tetraprenyl-beta-curcumene cyclase: shc (BMASAVP1_1129).
Squalene => Diplopterol. Squalene + H2O <=> Diplopterol (R07323, EC 4.2.1.129). Catalysed by squalene-hopene/tetraprenyl-beta-curcumene cyclase: shc.
